One subsystem of Path2Models BMID000000142210, a genome-scale metabolic model of Pantoea ananatis (strain AJ13355): 19 reactions and 17 genes.
The model assigns no subsystems; reactions are grouped by the KEGG pathway of their KEGG reaction, so a group may be only a fragment of its pathway. Arrows are two-way because the pipeline did not curate directions.

1. L-aspartate:oxygen oxidoreductase, EC 1.4.3.16
   H(+) + hydrogen peroxide + Iminoaspartate ⇌ dioxygen + L-aspartate(1-)  (intracellular)
   Genes: PAJ_2191

2. L-aspartate:NADP+ oxidoreductase (deaminating), EC 1.4.1.21
   H(+) + H(+) + Iminoaspartate + NADPH ⇌ L-aspartate(1-) + NADP(+)  (intracellular)
   Genes: PAJ_2191

3. L-aspartate:NAD+ oxidoreductase (deaminating), EC 1.4.1.21
   H(+) + H(+) + NADH(2-) + Iminoaspartate ⇌ L-aspartate(1-) + NAD(+)  (intracellular)
   Genes: PAJ_2191

4. deamido-NAD+:ammonia ligase (AMP-forming), EC 6.3.1.5, 6.3.5.1
   H(+) + diphosphate(3-) + AMP + NAD(+) ⇌ NH4(+) + ATP + deamido-NAD(2-)  (intracellular)
   Genes: PAJ_1033

5. Deamino-NAD+ nucleotidohydrolase, EC 3.6.1.22, 3.6.1.9
   H2O + deamido-NAD(2-) ⇌ 2 H(+) + AMP + nicotinate beta-D-ribonucleotide  (intracellular)
   Genes: PAJ_3382

6. Nicotinate-nucleotide:pyrophosphate phosphoribosyltransferase (carboxylating), EC 2.4.2.19
   2 H(+) + 5-phosphoribosyl diphosphate + quinolinate(2-) ⇌ diphosphate(3-) + CO(2) + nicotinate beta-D-ribonucleotide  (intracellular)
   Genes: PAJ_0084

7. Nicotinate D-ribonucleotide phosphohydrolase, EC 3.1.3.5
   nicotinate beta-D-ribonucleotide + H2O ⇌ beta-D-ribosylnicotinate + phosphate  (intracellular)
   Genes: PAJ_0362 or PAJ_1927 or PAJ_2320 or PAJ_3752

8. Nicotinate D-ribonucleoside:orthophosphate ribosyltransferase, EC 2.4.2.1
   H(+) + nicotinate + alpha-D-ribose 1-phosphate(2-) ⇌ beta-D-ribosylnicotinate + phosphate  (intracellular)
   Genes: PAJ_2545

9. ATP:nicotinamide-nucleotide adenylyltransferase, EC 2.7.7.1, 2.7.7.18
   H(+) + nicotinate beta-D-ribonucleotide + ATP ⇌ diphosphate(3-) + deamido-NAD(2-)  (intracellular)
   Genes: PAJ_0448

10. Deamido-NAD+:L-glutamine amido-ligase (AMP-forming), EC 6.3.1.5, 6.3.5.1
   H2O + ATP + deamido-NAD(2-) + L-glutamine zwitterion ⇌ H(+) + diphosphate(3-) + AMP + NAD(+) + L-glutamate  (intracellular)
   Genes: PAJ_1033

11. NAD+ phosphohydrolase, EC 3.6.1.22, 3.6.1.9, 6.5.1.2
   H2O + NAD(+) ⇌ 2 H(+) + AMP + beta-nicotinamide D-ribonucleotide  (intracellular)
   Genes: PAJ_3382

12. ATP:nicotinamide-nucleotide adenylyltransferase, EC 2.7.7.1, 2.7.7.18
   H(+) + ATP + beta-nicotinamide D-ribonucleotide ⇌ diphosphate(3-) + NAD(+)  (intracellular)
   Genes: PAJ_0448

13. ATP:NAD+ 2'-phosphotransferase, EC 2.7.1.23
   H(+) + NADP(+) + ADP ⇌ ATP + NAD(+)  (intracellular)
   Genes: PAJ_2197 or PAJ_1324 or PAJ_1325 or PAJ_3056

14. NADPH:NAD+ oxidoreductase, EC 1.6.1.1, 1.6.1.2
   NADPH + NAD(+) ⇌ NADH(2-) + NADP(+)  (intracellular)
   Genes: PAJ_3056 or PAJ_1324 or PAJ_1325 or PAJ_2197

15. Nicotinate D-ribonucleotide:diphosphate phosphoribosyltransferase, EC 2.4.2.11
   H(+) + nicotinate + 5-phosphoribosyl diphosphate ⇌ diphosphate(3-) + nicotinate beta-D-ribonucleotide  (intracellular)
   Genes: PAJ_0695

16. Nicotinamide ribonucleotide phosphohydrolase, EC 3.1.3.5
   H2O + beta-nicotinamide D-ribonucleotide ⇌ beta-nicotinamide D-riboside + phosphate  (intracellular)
   Genes: PAJ_0362 or PAJ_1927 or PAJ_2320 or PAJ_3752

17. N-Ribosylnicotinamide:orthophosphate ribosyltransferase, EC 2.4.2.1
   H(+) + nicotinamide + alpha-D-ribose 1-phosphate(2-) ⇌ beta-nicotinamide D-riboside + phosphate  (intracellular)
   Genes: PAJ_2545

18. Nicotinamide amidohydrolase, EC 3.5.1.19
   H2O + nicotinamide ⇌ NH4(+) + nicotinate  (intracellular)
   Genes: PAJ_1428

19. glycerone phosphate:iminosuccinate alkyltransferase (cyclizing), EC 2.5.1.72
   Iminoaspartate + glycerone phosphate ⇌ 2 H2O + quinolinate(2-) + phosphate  (intracellular)
   Genes: PAJ_0514

Genes: PAJ_3382, PAJ_2191, PAJ_0514, PAJ_0084, PAJ_0362, PAJ_1927, PAJ_2320, PAJ_3752, PAJ_2545, PAJ_0448, PAJ_1033, PAJ_0695, PAJ_1428, PAJ_2197, PAJ_1324, PAJ_1325, PAJ_3056

Subsystem: Nicotinate and nicotinamide metabolism